Homo sapiens (draeger-lab/SBTabEditor): Purine catabolism
Organism: Homo sapiens
34 reactions and 30 genes.

1. Adenosine deaminase (ADA), EC 3.5.4.4
   Adenosine + H2O + H+ => Inosine + Ammonium  (cytosol)
   Genes: ADA

2. Facilitated diffusion (r0809)
   Adenosine [cytosol] + Inosine [extracellular space] <=> Adenosine [extracellular space] + Inosine [cytosol]

3. Adenosine deaminase, extracellular (ADAe), EC 3.5.4.4
   Adenosine + H2O + H+ => Inosine + Ammonium  (extracellular space)
   Genes: ADA

4. Purine-nucleoside phosphorylase (Inosine) (PUNP5), EC 2.4.2.1, 2.4.2.15
   Inosine + Phosphate <=> Hypoxanthine + Alpha-D-Ribose 1-phosphate  (cytosol)
   Genes: PNP

5. Purine-nucleoside phosphorylase (Deoxyinosine) (PUNP6), EC 2.4.2.1, 2.4.2.4
   Deoxyinosine + Phosphate <=> 2-Deoxy-D-ribose 1-phosphate + Hypoxanthine  (cytosol)
   Genes: PNP

6. Purine-nucleoside phosphorylase (Deoxyadenosine) (PUNP2), EC 2.4.2.1
   Deoxyadenosine + Phosphate <=> 2-Deoxy-D-ribose 1-phosphate + Adenine  (cytosol)
   Genes: PNP

7. Purine-nucleoside phosphorylase (Deoxyguanosine) (PUNP4), EC 2.4.2.1, 2.4.2.4
   Deoxyguanosine + Phosphate <=> 2-Deoxy-D-ribose 1-phosphate + Guanine  (cytosol)
   Genes: PNP

8. Guanine deaminase (GUAD), EC 3.5.4.3
   Guanine + H2O + H+ => Ammonium + Xanthine  (cytosol)
   Genes: GDA

9. Xanthine dehydrogenase (XAND), EC 1.17.1.4
   H2O + NAD+ + Xanthine => H+ + NADH + Urate  (cytosol)
   Genes: XDH

10. Peroxidase (RE2888C_1)
   Hydrogen peroxide + Urate <=> Alloxan + 2 H+ + Urea  (cytosol)
   Genes: TPO or PRDX6

11. HMR 6607 (HMR_6607)
   Urate Radical + H2O <=> Hydroxide ion + Urate  (cytosol)

12. Urate:Oxygen Oxidoreductase (HMR_6611)
   H2O + O2 + Urate <=> 5-Hydroxyisourate + Hydrogen peroxide  (cytosol)

13. RE3352C
   5-Hydroxyisourate + H2O <=> Allantoin + CO2  (cytosol)

14. Xanthine  oxidase (XAO), EC 1.17.3.2
   H2O + O2 + Xanthine => Hydrogen peroxide + Urate  (cytosol)
   Genes: XDH

15. Purine-nucleoside phosphorylase (Guanosine) (PUNP3), EC 2.4.2.1, 2.4.2.15
   Guanosine + Phosphate <=> Guanine + Alpha-D-Ribose 1-phosphate  (cytosol)
   Genes: PNP

16. Adenine deaminase (ADD), EC 3.5.4.2
   Adenine + H2O + H+ => Hypoxanthine + Ammonium  (cytosol)

17. 5'-nucleotidase (AMP), lysosome (NTD7l), EC 3.1.3.5
   AMP + H2O => Adenosine + Phosphate  (lysosome)
   Genes: ACP6 or ACP2 or ACP3 or ACP5

18. 5'-nucleotidase (GMP), lysosome (NTD9l), EC 3.1.3.5
   GMP + H2O => Guanosine + Phosphate  (lysosome)
   Genes: ACP6 or ACP2 or ACP3 or ACP5

19. Xanthine oxidase (XAO2x), EC 1.17.3.2
   H2O + Hypoxanthine + O2 => Hydrogen peroxide + Xanthine  (peroxisome/glyoxysome)
   Genes: XDH

20. Xanthine dehydrogenase, peroxisomal (XANDp), EC 1.17.1.4
   H2O + NAD+ + Xanthine => H+ + NADH + Urate  (peroxisome/glyoxysome)
   Genes: XDH

21. Xanthine  oxidase,peroxisomal (XAOx), EC 1.17.3.2
   H2O + O2 + Xanthine => Hydrogen peroxide + Urate  (peroxisome/glyoxysome)
   Genes: XDH

22. Pyrophosphate phosphohydrolase EC:3.6.1.1 (r0009)
   H2O + Diphosphate => H+ + 2 Phosphate  (peroxisome/glyoxysome)
   Genes: PPA2 or LHPP or PPA1

23. Nucleoside diphosphatase  ADP (NDP1), EC 3.6.1.5
   ADP + H2O => AMP + H+ + Phosphate  (cytosol)
   Genes: ENTPD3 or ENTPD1 or ENTPD8

24. Adenosine 5-monophosphate phosphohydrolase Purine metabolism EC:3.1.3.5 (r0047)
   AMP + H2O => Adenosine + Phosphate  (mitochondria)
   Genes: NT5M or NT5E or NT5C3A or NT5C2 or NT5C1A or NT5C or NT5C1B or NT5C1B-RDH14

25. AMP:pyrophosphate phosphoribosyltransferase Purine metabolism EC:2.4.2.7 (r0051), EC 2.4.2.8
   AMP + Diphosphate <=> Adenine + 5-Phospho-alpha-D-ribose 1-diphosphate  (extracellular space)
   Genes: HPRT1 and APRT

26. Nucleoside triphosphate pyrophosphorylase (gtp) (NTPP2), EC 3.6.1.-, 3.6.1.8, 3.6.1.9
   GTP + H2O => GMP + H+ + Diphosphate  (cytosol)
   Genes: ITPA

27. GMP reductase (GMPR), EC 1.7.1.7
   GMP + 2 H+ + NADPH <=> IMP + NADP+ + Ammonium  (cytosol)
   Genes: GMPR2 or GMPR

28. 5'-nucleotidase (IMP) (NTD11), EC 3.1.3.5, 3.1.3.99
   H2O + IMP => Inosine + Phosphate  (cytosol)
   Genes: NT5C3A or NT5C1B or NT5C2 or NT5C1B or NT5C1A or NT5E

29. ITP Diphosphohydrolase (r0181)
   H2O + ITP <=> H+ + IDP + Phosphate  (extracellular space)
   Genes: ENTPD3 or ENTPD1 or ENTPD8

30. Mitochondrial Carrier (MC) TCDB:2.A.29.20.1 (r0812)
   AMP [peroxisome/glyoxysome] + ATP [cytosol] <=> AMP [cytosol] + ATP [peroxisome/glyoxysome]
   Genes: SLC25A17

31. Facilitated diffusion (r0853)
   ATP [cytosol] + Phosphate [mitochondria] => ATP [mitochondria] + Phosphate [cytosol]

32. Postulated Transport Reaction (r0859)
   ADP [lysosome] + ATP [cytosol] => ADP [cytosol] + ATP [lysosome]

33. Utilized transport (r0860), EC 2.7.4.6
   ADP [cytosol] + ATP [peroxisome/glyoxysome] <=> ADP [peroxisome/glyoxysome] + ATP [cytosol]

34. RE2605C
   Urate Radical + L-Ascorbate => Monodehydroascorbate + Urate  (cytosol)

Genes: ADA, GDA, ACP6, ACP2, ACP3, ACP5, XDH, PPA2, LHPP, PPA1, ENTPD3, ENTPD1, ENTPD8, NT5M, NT5E, NT5C3A, NT5C2, NT5C1A, NT5C, NT5C1B, NT5C1B-RDH14, HPRT1, APRT, ITPA, GMPR2, GMPR, SLC25A17, TPO, PRDX6, PNP